A KEGG organism pathway
Organism: Rhodococcus coprophilus (Prokaryotes > Bacteria > Actinomycetota > Rhodococcus) (part 1 of 2)
Projected from a reference pathway through KEGG orthologs, so not all of it need apply to this organism.

Reaction sequence 1
Step 1: Cob(II)yrinate a,c diamide => Adenosyl cobyrinate a,c diamide. 2 ATP + 2 Cob(II)yrinate a,c diamide + [Reduced NADPH---hemoprotein reductase] <=> 2 Triphosphate + 2 Adenosyl cobyrinate a,c diamide + [Oxidized NADPH---hemoprotein reductase] (R12184, EC 2.5.1.17). Catalysed by cob(I)alamin adenosyltransferase: NCTC10994_01163; cob(I)alamin adenosyltransferase: cobO (NCTC10994_03352).
Step 2: Adenosyl cobyrinate a,c diamide => Adenosyl cobyrinate hexaamide. Adenosyl cobyrinate a,c diamide + 4 L-Glutamine + 4 ATP + 4 H2O <=> Adenosyl cobyrinate hexaamide + 4 L-Glutamate + 4 Orthophosphate + 4 ADP (R05225, EC 6.3.5.10). Catalysed by adenosylcobyric acid synthase: cobQ (NCTC10994_03348).
Step 3: Adenosyl cobyrinate hexaamide => Adenosyl cobinamide. ATP + Adenosyl cobyrinate hexaamide + (R)-1-Aminopropan-2-ol <=> ADP + Orthophosphate + Adenosyl cobinamide (R07302, EC 6.3.1.10). Catalysed by adenosylcobinamide-phosphate synthase: cobD (NCTC10994_03350).
Step 4: Adenosyl cobinamide => Adenosyl cobinamide phosphate. Adenosyl cobinamide + ATP <=> Adenosyl cobinamide phosphate + ADP (R05221, EC 2.7.1.156). Catalysed by adenosylcobinamide kinase / adenosylcobinamide-phosphate guanylyltransferase: cobU (NCTC10994_03404). Alternatively: Adenosyl cobinamide + GTP <=> Adenosyl cobinamide phosphate + GDP (R06558, EC 2.7.1.156). Catalysed by adenosylcobinamide kinase / adenosylcobinamide-phosphate guanylyltransferase: cobU.
- Alternative to steps 3-4: Adenosyl cobyrinate hexaamide => Adenosyl cobinamide phosphate. Adenosyl cobyrinate hexaamide + D-1-Aminopropan-2-ol O-phosphate + ATP <=> Adenosyl cobinamide phosphate + ADP + Orthophosphate (R06529, EC 6.3.1.10). Catalysed by adenosylcobinamide-phosphate synthase: cobD.
Step 5: Adenosyl cobinamide phosphate => Adenosine-GDP-cobinamide. Adenosyl cobinamide phosphate + GTP <=> Adenosine-GDP-cobinamide + Diphosphate (R05222, EC 2.7.7.62). Catalysed by adenosylcobinamide kinase / adenosylcobinamide-phosphate guanylyltransferase: cobU.
Step 6: New starting compound: Dimethylbenzimidazole => N1-(5-Phospho-alpha-D-ribosyl)-5,6-dimethylbenzimidazole. Nicotinate D-ribonucleotide + Dimethylbenzimidazole <=> Nicotinate + N1-(5-Phospho-alpha-D-ribosyl)-5,6-dimethylbenzimidazole + H+ (R04148, EC 2.4.2.21). Catalysed by nicotinate-nucleotide--dimethylbenzimidazole phosphoribosyltransferase: cobT (NCTC10994_04254).
Step 7: N1-(5-Phospho-alpha-D-ribosyl)-5,6-dimethylbenzimidazole => alpha-Ribazole. N1-(5-Phospho-alpha-D-ribosyl)-5,6-dimethylbenzimidazole + H2O <=> alpha-Ribazole + Orthophosphate (R04594, EC 3.1.3.73). Catalysed by ribonuclease H / adenosylcobalamin/alpha-ribazole phosphatase: NCTC10994_04223.
Step 8: Adenosine-GDP-cobinamide + alpha-Ribazole => Cobamide coenzyme. Cobamide coenzyme + GMP <=> Adenosine-GDP-cobinamide + alpha-Ribazole (R05223, EC 2.7.8.26). Catalysed by adenosylcobinamide-GDP ribazoletransferase: cobS (NCTC10994_04253).

Reaction sequence 2
Step 1: L-Glutamyl-tRNA(Glu) => (S)-4-Amino-5-oxopentanoate. L-Glutamyl-tRNA(Glu) + NADPH + H+ <=> (S)-4-Amino-5-oxopentanoate + tRNA(Glu) + NADP+ (R04109, EC 1.2.1.70). Catalysed by glutamyl-tRNA reductase: hemA (NCTC10994_03574).
Step 2: (S)-4-Amino-5-oxopentanoate => 5-Aminolevulinate. 5-Aminolevulinate <=> (S)-4-Amino-5-oxopentanoate (R02272, EC 5.4.3.8). Catalysed by glutamate-1-semialdehyde 2,1-aminomutase: hemL (NCTC10994_03583).
Step 3: 5-Aminolevulinate => Porphobilinogen. 2 5-Aminolevulinate <=> Porphobilinogen + 2 H2O (R00036, EC 4.2.1.24). Catalysed by porphobilinogen synthase: hemB (NCTC10994_03577).
Step 4: Porphobilinogen => Hydroxymethylbilane. 4 Porphobilinogen + H2O <=> Hydroxymethylbilane + 4 Ammonia (R00084, EC 2.5.1.61). Catalysed by hydroxymethylbilane synthase: hemC (NCTC10994_03575).
Step 5: Hydroxymethylbilane => Uroporphyrinogen III. Hydroxymethylbilane <=> Uroporphyrinogen III + H2O (R03165, EC 4.2.1.75). Catalysed by uroporphyrinogen-III synthase: NCTC10994_03959; uroporphyrinogen III methyltransferase / synthase: hemD (NCTC10994_03576).
Step 6: Uroporphyrinogen III => Coproporphyrinogen III. Uroporphyrinogen III <=> Coproporphyrinogen III + 4 CO2 (R03197, EC 4.1.1.37). Catalysed by uroporphyrinogen decarboxylase: hemE (NCTC10994_00773).
Step 7: Coproporphyrinogen III => Coproporphyrin III. Coproporphyrinogen III + 3 Oxygen <=> Coproporphyrin III + 3 Hydrogen peroxide (R04178, EC 1.3.3.15). Catalysed by protoporphyrinogen/coproporphyrinogen III oxidase: hemY (NCTC10994_00772).
Step 8: Coproporphyrin III => Fe-coproporphyrin III. Fe-coproporphyrin III + 2 H+ <=> Coproporphyrin III + Fe2+ (R11329, EC 4.99.1.9). Catalysed by protoporphyrin/coproporphyrin ferrochelatase: hemH (NCTC10994_00568).
Step 9: Fe-coproporphyrin III => Heme. Fe-coproporphyrin III + 2 Hydrogen peroxide <=> Heme + 2 CO2 + 4 H2O (R11522, EC 1.3.98.5). Catalysed by hydrogen peroxide-dependent heme synthase: NCTC10994_00771.

Reaction sequence 3
Step 1: L-Glutamyl-tRNA(Glu) => (S)-4-Amino-5-oxopentanoate. Reaction R04109 (hemA), as in step 1 of reaction sequence 2.
Step 2: (S)-4-Amino-5-oxopentanoate => 5-Aminolevulinate. Reaction R02272 (hemL), as in step 2 of reaction sequence 2.
Step 3: 5-Aminolevulinate => Porphobilinogen. Reaction R00036 (hemB), as in step 3 of reaction sequence 2.
Step 4: Porphobilinogen => Hydroxymethylbilane. Reaction R00084 (hemC), as in step 4 of reaction sequence 2.
Step 5: Hydroxymethylbilane => Uroporphyrinogen III. Reaction R03165 (NCTC10994_03959, hemD), as in step 5 of reaction sequence 2.
Step 6: Uroporphyrinogen III => Precorrin 2. 2 S-Adenosyl-L-methionine + Uroporphyrinogen III <=> 2 S-Adenosyl-L-homocysteine + Precorrin 2 (R03194, EC 2.1.1.107). Catalysed by uroporphyrin-III C-methyltransferase / precorrin-2 dehydrogenase / sirohydrochlorin ferrochelatase: cysG (NCTC10994_00909); uroporphyrinogen III methyltransferase / synthase: hemD.
Step 7: Precorrin 2 => Sirohydrochlorin. Precorrin 2 + NAD+ <=> Sirohydrochlorin + NADH + H+ (R03947, EC 1.3.1.76). Catalysed by uroporphyrin-III C-methyltransferase / precorrin-2 dehydrogenase / sirohydrochlorin ferrochelatase: cysG.
Step 8: Sirohydrochlorin => Siroheme. Siroheme + 2 H+ <=> Fe2+ + Sirohydrochlorin (R02864, EC 4.99.1.4). Catalysed by uroporphyrin-III C-methyltransferase / precorrin-2 dehydrogenase / sirohydrochlorin ferrochelatase: cysG.

Reaction sequence 4 (genes listed for only part of it)
Step 1: GTP => Formamidopyrimidine nucleoside triphosphate. GTP + H2O <=> Formamidopyrimidine nucleoside triphosphate (R00428, EC 3.5.4.16). Catalysed by GTP cyclohydrolase IA: folE (NCTC10994_02208).
Step 2: Formamidopyrimidine nucleoside triphosphate => 2,5-Diaminopyrimidine nucleoside triphosphate. Formamidopyrimidine nucleoside triphosphate + H2O <=> 2,5-Diaminopyrimidine nucleoside triphosphate + Formate (R05046, EC 3.5.4.16). Catalysed by GTP cyclohydrolase IA: folE.
Step 3: 2,5-Diaminopyrimidine nucleoside triphosphate <=> 2,5-Diamino-6-(5'-triphosphoryl-3',4'-trihydroxy-2'-oxopentyl)-amino-4-oxopyrimidine (R05048, EC 3.5.4.16). Catalysed by GTP cyclohydrolase IA: folE.
Step 4: 2,5-Diamino-6-(5'-triphosphoryl-3',4'-trihydroxy-2'-oxopentyl)-amino-4-oxopyrimidine => 7,8-Dihydroneopterin 3'-triphosphate. 7,8-Dihydroneopterin 3'-triphosphate + H2O <=> 2,5-Diamino-6-(5'-triphosphoryl-3',4'-trihydroxy-2'-oxopentyl)-amino-4-oxopyrimidine (R04639, EC 3.5.4.16). Catalysed by GTP cyclohydrolase IA: folE.
Step 5: 7,8-Dihydroneopterin 3'-triphosphate => Dihydroneopterin phosphate. Reaction R04638. No gene is listed for this step.
Step 6: Dihydroneopterin phosphate => 7,8-Dihydroneopterin. Reaction R04621. No gene is listed for this step.
- Alternative to steps 5-6: 7,8-Dihydroneopterin 3'-triphosphate => 7,8-Dihydroneopterin. 7,8-Dihydroneopterin 3'-triphosphate + 3 H2O <=> 7,8-Dihydroneopterin + 3 Orthophosphate (R04620, EC 3.1.3.1). Catalysed by alkaline phosphatase D: pld (NCTC10994_00694).
Step 7: 7,8-Dihydroneopterin => 6-(Hydroxymethyl)-7,8-dihydropterin. 7,8-Dihydroneopterin <=> Glycolaldehyde + 6-(Hydroxymethyl)-7,8-dihydropterin (R03504, EC 4.1.2.25). Catalysed by 7,8-dihydroneopterin aldolase/epimerase/oxygenase: folB (NCTC10994_02206).
Step 8: 6-(Hydroxymethyl)-7,8-dihydropterin => 6-Hydroxymethyl-7,8-dihydropterin diphosphate. ATP + 6-(Hydroxymethyl)-7,8-dihydropterin <=> AMP + 6-Hydroxymethyl-7,8-dihydropterin diphosphate (R03503, EC 2.7.6.3). Catalysed by 2-amino-4-hydroxy-6-hydroxymethyldihydropteridine diphosphokinase: sulD (NCTC10994_02205).
Step 9: From the product of step 7: 6-(Hydroxymethyl)-7,8-dihydropterin => Dihydropteroate. 6-(Hydroxymethyl)-7,8-dihydropterin + 4-Aminobenzoate <=> Dihydropteroate + H2O (R03066, EC 2.5.1.15). Catalysed by dihydropteroate synthase: folP2 (NCTC10994_01460), folP1 (NCTC10994_02207).
Step 10: From the product of step 8: 6-Hydroxymethyl-7,8-dihydropterin diphosphate => Dihydropteroate. 6-Hydroxymethyl-7,8-dihydropterin diphosphate + 4-Aminobenzoate <=> Diphosphate + Dihydropteroate (R03067, EC 2.5.1.15). Catalysed by dihydropteroate synthase: folP2, folP1.
Step 11: Dihydropteroate => Dihydrofolate. ATP + Dihydropteroate + L-Glutamate <=> ADP + Orthophosphate + Dihydrofolate (R02237, EC 6.3.2.12, 6.3.2.17). Catalysed by dihydrofolate synthase / folylpolyglutamate synthase: folC (NCTC10994_01042).
Step 12: Dihydrofolate <=> Tetrahydrofolate. Tetrahydrofolate + NAD+ <=> Dihydrofolate + NADH + H+ (R00936, EC 1.5.1.3). Catalysed by dihydrofolate reductase: folA_2 (NCTC10994_01713). Alternatively: Tetrahydrofolate + NADP+ <=> Dihydrofolate + NADPH + H+ (R00939, EC 1.5.1.3). Catalysed by dihydrofolate reductase: folA_2.

Reaction sequence 5
Step 1: UMP <=> UDP. ATP + UMP <=> ADP + UDP (R00158, EC 2.7.4.22). Catalysed by uridylate kinase: pyrH (NCTC10994_00969).
Step 2: UDP <=> UTP. ATP + UDP <=> ADP + UTP (R00156, EC 2.7.4.6). Catalysed by nucleoside-diphosphate kinase: ndkA (NCTC10994_01040).
Step 3: UTP => CTP. ATP + UTP + Ammonia <=> ADP + Orthophosphate + CTP (R00571, EC 6.3.4.2). Catalysed by CTP synthase: pyrG (NCTC10994_00289). Alternatively: ATP + UTP + L-Glutamine + H2O <=> ADP + Orthophosphate + CTP + L-Glutamate (R00573, EC 6.3.4.2). Catalysed by CTP synthase: pyrG.
Step 4: CTP <=> CDP. ATP + CDP <=> ADP + CTP (R00570, EC 2.7.4.6). Catalysed by nucleoside-diphosphate kinase: ndkA.

Reaction sequence 6
Step 1: L-Aspartate => Iminoaspartate. L-Aspartate + Oxygen <=> Iminoaspartate + Hydrogen peroxide (R00481, EC 1.4.3.16). Catalysed by L-aspartate oxidase: nadB (NCTC10994_00141).
Step 2: Iminoaspartate => Quinolinate. Quinolinate + 2 H2O + Orthophosphate <=> Iminoaspartate + Glycerone phosphate (R04292, EC 2.5.1.72). Catalysed by quinolinate synthase: nadA (NCTC10994_00140).
Step 3: Quinolinate => Nicotinate D-ribonucleotide. Nicotinate D-ribonucleotide + Diphosphate + CO2 <=> Quinolinate + 5-Phospho-alpha-D-ribose 1-diphosphate (R03348, EC 2.4.2.19). Catalysed by nicotinate-nucleotide pyrophosphorylase (carboxylating): nadC (NCTC10994_00142).
Step 4: Nicotinate D-ribonucleotide => Deamino-NAD+. ATP + Nicotinate D-ribonucleotide <=> Diphosphate + Deamino-NAD+ (R03005, EC 2.7.7.18). Catalysed by nicotinate-nucleotide adenylyltransferase: nadD (NCTC10994_04107).
Step 5: Deamino-NAD+ => NAD+. ATP + Deamino-NAD+ + Ammonia <=> AMP + Diphosphate + NAD+ (R00189, EC 6.3.1.5). Catalysed by NAD+ synthase: nadE (NCTC10994_04025).

Reaction sequence 7
Step 1: Pantothenate => D-4'-Phosphopantothenate. ATP + Pantothenate <=> ADP + D-4'-Phosphopantothenate (R03018, EC 2.7.1.33). Catalysed by type I pantothenate kinase: coaA_1 (NCTC10994_01568); type III pantothenate kinase: coaX (NCTC10994_02199).
Step 2: D-4'-Phosphopantothenate => (R)-4'-Phosphopantothenoyl-L-cysteine. CTP + D-4'-Phosphopantothenate + L-Cysteine <=> CMP + Diphosphate + (R)-4'-Phosphopantothenoyl-L-cysteine (R04231, EC 6.3.2.5). Catalysed by phosphopantothenoylcysteine decarboxylase / phosphopantothenate---cysteine ligase: coaBC (NCTC10994_00647).
Step 3: (R)-4'-Phosphopantothenoyl-L-cysteine => Pantetheine 4'-phosphate. (R)-4'-Phosphopantothenoyl-L-cysteine <=> Pantetheine 4'-phosphate + CO2 (R03269, EC 4.1.1.36). Catalysed by phosphopantothenoylcysteine decarboxylase / phosphopantothenate---cysteine ligase: coaBC.
Step 4: Pantetheine 4'-phosphate => Dephospho-CoA. ATP + Pantetheine 4'-phosphate <=> Diphosphate + Dephospho-CoA (R03035, EC 2.7.7.3). Catalysed by pantetheine-phosphate adenylyltransferase: coaD (NCTC10994_01015).
Step 5: Dephospho-CoA => CoA. ATP + Dephospho-CoA <=> ADP + CoA (R00130, EC 2.7.1.24). Catalysed by dephospho-CoA kinase: coaE (NCTC10994_00236).

Reaction sequence 8
Step 1: Pimeloyl-[acyl-carrier protein] => 8-Amino-7-oxononanoate. Pimeloyl-[acyl-carrier protein] + L-Alanine <=> 8-Amino-7-oxononanoate + Acyl-carrier protein + CO2 (R10124, EC 2.3.1.47). Catalysed by 8-amino-7-oxononanoate synthase: bioF (NCTC10994_00110).
Step 2: New starting compound: Pimeloyl-CoA => 8-Amino-7-oxononanoate. Pimeloyl-CoA + L-Alanine <=> 8-Amino-7-oxononanoate + CoA + CO2 (R03210, EC 2.3.1.47). Catalysed by 8-amino-7-oxononanoate synthase: bioF.
Step 3: 8-Amino-7-oxononanoate => 7,8-Diaminononanoate. S-Adenosyl-L-methionine + 8-Amino-7-oxononanoate <=> S-Adenosyl-4-methylthio-2-oxobutanoate + 7,8-Diaminononanoate (R03231, EC 2.6.1.62). Catalysed by adenosylmethionine---8-amino-7-oxononanoate aminotransferase: bioA (NCTC10994_00109).
Step 4: 7,8-Diaminononanoate => Dethiobiotin. ATP + 7,8-Diaminononanoate + CO2 <=> ADP + Orthophosphate + Dethiobiotin (R03182, EC 6.3.3.3). Catalysed by dethiobiotin synthetase: bioD (NCTC10994_00111).
Step 5: Dethiobiotin => Biotin. Dethiobiotin + Sulfur donor + 2 S-Adenosyl-L-methionine + 2 e- + 2 H+ <=> Biotin + 2 L-Methionine + 2 5'-Deoxyadenosine (R01078, EC 2.8.1.6). Catalysed by biotin synthase: bioB (NCTC10994_00124).

Reaction sequence 9
Step 1: IMP => N6-(1,2-Dicarboxyethyl)-AMP. GTP + IMP + L-Aspartate <=> GDP + Orthophosphate + N6-(1,2-Dicarboxyethyl)-AMP (R01135, EC 6.3.4.4). Catalysed by adenylosuccinate synthase: purA (NCTC10994_03382).
Step 2: N6-(1,2-Dicarboxyethyl)-AMP => AMP. N6-(1,2-Dicarboxyethyl)-AMP <=> Fumarate + AMP (R01083, EC 4.3.2.2). Catalysed by adenylosuccinate lyase: purB (NCTC10994_02005).
Step 3: AMP => ADP. ATP + AMP <=> 2 ADP (R00127, EC 2.7.4.3). Catalysed by adenylate kinase: adk (NCTC10994_03742).
Step 4: ADP => ATP. ATP + NDP <=> ADP + Nucleoside triphosphate (R00331, EC 2.7.4.6). Catalysed by nucleoside-diphosphate kinase: ndkA.

Reaction sequence 10
Step 1: Octanoyl-[acp] => [Lipoyl-carrier protein E2]-N6-octanoyl-L-lysine. Octanoyl-[acp] + Lipoyl-carrier protein E2 <=> [Lipoyl-carrier protein E2]-N6-octanoyl-L-lysine + Acyl-carrier protein (R12427, EC 2.3.1.181). Catalysed by lipoyl(octanoyl) transferase: lipB (NCTC10994_04248).
Step 2: [Lipoyl-carrier protein E2]-N6-octanoyl-L-lysine => Enzyme N6-(dihydrolipoyl)lysine. [Lipoyl-carrier protein E2]-N6-octanoyl-L-lysine + [Fe-S] cluster scaffold protein carrying a [4Fe-4S]2+ cluster + 2 S-Adenosyl-L-methionine + 2 Reduced [2Fe-2S] ferredoxin + 8 H+ <=> Enzyme N6-(dihydrolipoyl)lysine + [Fe-S] cluster scaffold protein + 2 Hydrogen sulfide + 4 Fe2+ + 2 L-Methionine + 2 5'-Deoxyadenosine + 2 Oxidized [2Fe-2S] ferredoxin (R12423, EC 2.8.1.8). Catalysed by lipoyl synthase: lipA (NCTC10994_04247).
Step 3: From the substrate of step 1: Octanoyl-[acp] => [Glycine cleavage system H]-N6-octanoyl-L-lysine. Octanoyl-[acp] + Glycine cleavage system H <=> [Glycine cleavage system H]-N6-octanoyl-L-lysine + Acyl-carrier protein (R12428, EC 2.3.1.181). Catalysed by lipoyl(octanoyl) transferase: lipB.
Step 4: [Glycine cleavage system H]-N6-octanoyl-L-lysine => Dihydrolipoylprotein. [Glycine cleavage system H]-N6-octanoyl-L-lysine + [Fe-S] cluster scaffold protein carrying a [4Fe-4S]2+ cluster + 2 S-Adenosyl-L-methionine + 2 Reduced [2Fe-2S] ferredoxin + 8 H+ <=> Dihydrolipoylprotein + [Fe-S] cluster scaffold protein + 2 Hydrogen sulfide + 4 Fe2+ + 2 L-Methionine + 2 5'-Deoxyadenosine + 2 Oxidized [2Fe-2S] ferredoxin (R12424, EC 2.8.1.8). Catalysed by lipoyl synthase: lipA.

Reaction sequence 11
Step 1: Uroporphyrinogen III => Precorrin 2. Reaction R03194 (cysG, hemD), as in step 6 of reaction sequence 3.
Step 2: Precorrin 2 => Precorrin 3A. S-Adenosyl-L-methionine + Precorrin 2 <=> S-Adenosyl-L-homocysteine + Precorrin 3A + H+ (R03948, EC 2.1.1.130). Catalysed by precorrin-2 C20-methyltransferase / precorrin-3B C17-methyltransferase: cobI (NCTC10994_03357).
Step 3: Precorrin 3A => Precorrin 3B. Precorrin 3A + Oxygen + NADH + H+ <=> Precorrin 3B + NAD+ + H2O (R05217, EC 1.14.13.83). Catalysed by precorrin-3B synthase: cobG_1 (NCTC10994_00420), cobG_2 (NCTC10994_03359).
Step 4: Precorrin 3B => Precorrin 4. S-Adenosyl-L-methionine + Precorrin 3B <=> S-Adenosyl-L-homocysteine + Precorrin 4 (R05180, EC 2.1.1.131). Catalysed by precorrin-2 C20-methyltransferase / precorrin-3B C17-methyltransferase: cobI.
Step 5: Precorrin 4 => Precorrin 5. S-Adenosyl-L-methionine + Precorrin 4 <=> S-Adenosyl-L-homocysteine + Precorrin 5 (R05181, EC 2.1.1.133). Catalysed by precorrin-4/cobalt-precorrin-4 C11-methyltransferase: cobM (NCTC10994_03356).
Step 6: Precorrin 5 => Precorrin 6X. Precorrin 6X + Acetate + S-Adenosyl-L-homocysteine <=> Precorrin 5 + S-Adenosyl-L-methionine + H2O (R05219, EC 2.1.1.152). Catalysed by precorrin-6A synthase: cbiL (NCTC10994_03362).
Step 7: Precorrin 6X => Precorrin 6Y. Precorrin 6Y + NADP+ <=> Precorrin 6X + NADPH + H+ (R05150, EC 1.3.1.54). Catalysed by precorrin-6A/cobalt-precorrin-6A reductase: cobK (NCTC10994_03349).
Step 8: Precorrin 6Y => Precorrin 8X. 2 S-Adenosyl-L-methionine + Precorrin 6Y <=> 2 S-Adenosyl-L-homocysteine + Precorrin 8X + CO2 (R05149, EC 2.1.1.132). Catalysed by precorrin-6B C5,15-methyltransferase / cobalt-precorrin-6B C5,C15-methyltransferase: cobL (NCTC10994_03355).
Step 9: Precorrin 8X <=> Hydrogenobyrinate (R05177, EC 5.4.99.61). Catalysed by precorrin-8X/cobalt-precorrin-8 methylmutase: cobH (NCTC10994_03358).
Step 10: Hydrogenobyrinate => Hydrogenobyrinate a,c diamide. Hydrogenobyrinate + 2 L-Glutamine + 2 ATP + 2 H2O <=> Hydrogenobyrinate a,c diamide + 2 Orthophosphate + 2 L-Glutamate + 2 ADP (R05224, EC 6.3.5.9). Catalysed by cobyrinic acid a,c-diamide synthase: cobB_2 (NCTC10994_03351).
Step 11: Hydrogenobyrinate a,c diamide => Cob(II)yrinate a,c diamide. Hydrogenobyrinate a,c diamide + Cobalt ion + ATP + H2O <=> Cob(II)yrinate a,c diamide + Orthophosphate + ADP + H+ (R05227, EC 6.6.1.2). Catalysed by cobaltochelatase CobN: cobN (NCTC10994_03361).

Reaction sequence 12 (genes listed for only part of it)
Step 1: L-Glutamate => L-Glutamyl-tRNA(Glu). tRNA(Glu) + L-Glutamate + ATP <=> L-Glutamyl-tRNA(Glu) + Diphosphate + AMP (R05578, EC 6.1.1.17). Catalysed by glutamyl-tRNA synthetase: gltX_1 (NCTC10994_02378), gltX_2 (NCTC10994_04088).
Step 2: L-Glutamyl-tRNA(Glu) => (S)-4-Amino-5-oxopentanoate. Reaction R04109 (hemA), as in step 1 of reaction sequence 2.
Step 3: (S)-4-Amino-5-oxopentanoate => 5-Aminolevulinate. Reaction R02272 (hemL), as in step 2 of reaction sequence 2.
Step 4: 5-Aminolevulinate => Porphobilinogen. Reaction R00036 (hemB), as in step 3 of reaction sequence 2.
Step 5: Porphobilinogen => Hydroxymethylbilane. Reaction R00084 (hemC), as in step 4 of reaction sequence 2.
Step 6: Hydroxymethylbilane => Uroporphyrinogen III. Reaction R03165 (NCTC10994_03959, hemD), as in step 5 of reaction sequence 2.
Step 7: Uroporphyrinogen III => Coproporphyrinogen III. Reaction R03197 (hemE), as in step 6 of reaction sequence 2.
Step 8: Coproporphyrinogen III => Protoporphyrinogen IX. Reaction R03220 or R06895. No gene is listed for this step.
Step 9: Protoporphyrinogen IX => Protoporphyrin. Protoporphyrinogen IX + 3 Oxygen <=> Protoporphyrin + 3 Hydrogen peroxide (R03222, EC 1.3.3.4). Catalysed by protoporphyrinogen/coproporphyrinogen III oxidase: hemY. Alternatively: Protoporphyrinogen IX + 3 Quinone <=> Protoporphyrin + 3 Hydroquinone (R09489, EC 1.3.5.3). Catalysed by menaquinone-dependent protoporphyrinogen oxidase: hemG (NCTC10994_01500), NCTC10994_01867.
Step 10: Protoporphyrin => Heme. Protoporphyrin + Fe2+ <=> Heme + 2 H+ (R00310, EC 4.98.1.1). Catalysed by protoporphyrin/coproporphyrin ferrochelatase: hemH.

Reaction sequence 13 (genes listed for only part of it)
Step 1: GTP => 2,5-Diamino-6-(5-phospho-D-ribosylamino)pyrimidin-4(3H)-one. GTP + 4 H2O <=> Formate + 2,5-Diamino-6-(5-phospho-D-ribosylamino)pyrimidin-4(3H)-one + 2 Orthophosphate (R00425, EC 3.5.4.25). Catalysed by 3,4-dihydroxy 2-butanone 4-phosphate synthase / GTP cyclohydrolase II: ribBA (NCTC10994_00621).
Step 2: 2,5-Diamino-6-(5-phospho-D-ribosylamino)pyrimidin-4(3H)-one => 5-Amino-6-(5'-phosphoribosylamino)uracil. 2,5-Diamino-6-(5-phospho-D-ribosylamino)pyrimidin-4(3H)-one + H2O <=> 5-Amino-6-(5'-phosphoribosylamino)uracil + Ammonia (R03459, EC 3.5.4.26). Catalysed by diaminohydroxyphosphoribosylaminopyrimidine deaminase / 5-amino-6-(5-phosphoribosylamino)uracil reductase: ribG (NCTC10994_00623).
Step 3: 5-Amino-6-(5'-phosphoribosylamino)uracil => 5-Amino-6-(5'-phospho-D-ribitylamino)uracil. 5-Amino-6-(5'-phospho-D-ribitylamino)uracil + NADP+ <=> 5-Amino-6-(5'-phosphoribosylamino)uracil + NADPH + H+ (R03458, EC 1.1.1.193). Catalysed by diaminohydroxyphosphoribosylaminopyrimidine deaminase / 5-amino-6-(5-phosphoribosylamino)uracil reductase: ribG.
Step 4: 5-Amino-6-(5'-phospho-D-ribitylamino)uracil => 5-Amino-6-(1-D-ribitylamino)uracil. Reaction R07280. No gene is listed for this step.
Step 5: New starting compound: D-Ribulose 5-phosphate => L-3,4-Dihydroxybutan-2-one 4-phosphate. D-Ribulose 5-phosphate <=> L-3,4-Dihydroxybutan-2-one 4-phosphate + Formate (R07281, EC 4.1.99.12). Catalysed by 3,4-dihydroxy 2-butanone 4-phosphate synthase / GTP cyclohydrolase II: ribBA.

This pathway is Biosynthesis of cofactors - Rhodococcus coprophilus.
KEGG pathway rcr01240
Class: Pathway map
